One subsystem of Path2Models BMID000000142541, a genome-scale metabolic model of Blattabacterium sp. (Blatta orientalis) str. Tarazona: 6 reactions and 3 genes.
The model assigns no subsystems; reactions are grouped by the KEGG pathway of their KEGG reaction, so a group may be only a fragment of its pathway. Arrows are two-way because the pipeline did not curate directions.

reaction | equation | compartment | EC | gene rule | PMID
D-fructose-1,6-bisphosphate D-glyceraldehyde-3-phosphate-lyase (glycerone-phosphate-forming) | D-fructofuranose 1,6-bisphosphate(4-) ⇌ D-glyceraldehyde 3-phosphate + glycerone phosphate | intracellular | 4.1.2.13 | BLBBOR_473 | -
D-glyceraldehyde-3-phosphate aldose-ketose-isomerase | glycerone phosphate ⇌ D-glyceraldehyde 3-phosphate | intracellular | 5.3.1.1 | BLBBOR_106 | -
D-Fructose 1-phosphate D-glyceraldehyde-3-phosphate-lyase | D-glyceraldehyde + glycerone phosphate ⇌ D-fructofuranose 1-phosphate(2-) | intracellular | 4.1.2.13 | BLBBOR_473 | -
D-Fructose-1,6-bisphosphate 1-phosphohydrolase | H2O + D-fructofuranose 1,6-bisphosphate(4-) ⇌ beta-D-fructofuranose 6-phosphate(2-) + phosphate | intracellular | 3.1.3.11 | BLBBOR_506 | -
ATP:D-fructose-6-phosphate 1-phosphotransferase | H(+) + D-fructofuranose 1,6-bisphosphate(4-) + ADP ⇌ ATP + beta-D-fructofuranose 6-phosphate(2-) | intracellular | 2.7.1.11 | BLBBOR_506 | -
diphosphate:D-fructose-6-phosphate 1-phosphotransferase | H(+) + D-fructofuranose 1,6-bisphosphate(4-) + phosphate ⇌ diphosphate(3-) + beta-D-fructofuranose 6-phosphate(2-) | intracellular | 2.7.1.90 | BLBBOR_506 | -

Genes: BLBBOR_473, BLBBOR_106, BLBBOR_506

Subsystem: Fructose and mannose metabolism